Vitamin B6 metabolism - Mesorhizobium sp. Pch-S
KEGG pathway mesp00750
Organism: Mesorhizobium sp. Pch-S (Prokaryotes > Bacteria > Alphaproteobacteria > Mesorhizobium)
Genes are placed on KEGG's reference pathway by orthology. The organism may not use every step.
Class: Metabolism > Metabolism of cofactors and vitamins

[Pyridoxal phosphate biosynthesis, erythrose-4P => pyridoxal-P (module M00124, partly present)]
1) D-Erythrose 4-phosphate <=> 4-Phospho-D-erythronate. Reaction R01825. No gene is listed for this step.
2) 4-Phospho-D-erythronate <=> 2-Oxo-3-hydroxy-4-phosphobutanoate. Reaction R04210. No gene is listed for this step.
3) 2-Oxo-3-hydroxy-4-phosphobutanoate <=> O-Phospho-4-hydroxy-L-threonine. O-Phospho-4-hydroxy-L-threonine + 2-Oxoglutarate <=> 2-Oxo-3-hydroxy-4-phosphobutanoate + L-Glutamate (R05085, EC 2.6.1.52). Catalysed by phosphoserine aminotransferase: C1M53_13475.
4) O-Phospho-4-hydroxy-L-threonine => 2-Amino-3-oxo-4-phosphonooxybutyrate. O-Phospho-4-hydroxy-L-threonine + NAD+ <=> 2-Amino-3-oxo-4-phosphonooxybutyrate + NADH + H+ (R05681, EC 1.1.1.262). Catalysed by 4-hydroxythreonine-4-phosphate dehydrogenase: C1M53_26050.
5) 2-Amino-3-oxo-4-phosphonooxybutyrate => 3-Amino-2-oxopropyl phosphate. 2-Amino-3-oxo-4-phosphonooxybutyrate <=> 3-Amino-2-oxopropyl phosphate + CO2 (R07406, EC 1.1.1.262). Catalysed by 4-hydroxythreonine-4-phosphate dehydrogenase: C1M53_26050.
6) 3-Amino-2-oxopropyl phosphate => Pyridoxine phosphate. 3-Amino-2-oxopropyl phosphate + 1-Deoxy-D-xylulose 5-phosphate <=> Pyridoxine phosphate + Orthophosphate + 2 H2O (R05838, EC 2.6.99.2). Catalysed by pyridoxine 5-phosphate synthase: C1M53_23705.
7) Pyridoxine phosphate => Pyridoxal phosphate. Pyridoxine phosphate + Oxygen <=> Hydrogen peroxide + Pyridoxal phosphate (R00278, EC 1.4.3.5). Catalysed by pyridoxamine 5'-phosphate oxidase: pdxH (C1M53_01620).

[Further reactions]
* O-Phospho-4-hydroxy-L-threonine => 4-Hydroxy-L-threonine. O-Phospho-4-hydroxy-L-threonine + H2O <=> 4-Hydroxy-L-threonine + Orthophosphate (R05086, EC 4.2.3.1). Catalysed by threonine synthase: C1M53_01370.
* Pyridoxal => Pyridoxal phosphate. ATP + Pyridoxal <=> ADP + Pyridoxal phosphate (R00174, EC 2.7.1.35). Catalysed by pyridoxine kinase: C1M53_12545.
* Pyridoxal <=> 4-Pyridoxolactone. Pyridoxal + NAD+ <=> 4-Pyridoxolactone + NADH + H+ (R01707, EC 1.1.1.107). Catalysed by pyridoxal 4-dehydrogenase: C1M53_04545.
* 4-Pyridoxolactone => 4-Pyridoxate. 4-Pyridoxolactone + H2O <=> 4-Pyridoxate (R02992, EC 3.1.1.27). Catalysed by 4-pyridoxolactonase: C1M53_04555.
* 4-Pyridoxate => 2-Methyl-3-hydroxy-5-formylpyridine-4-carboxylate. 4-Pyridoxate + Acceptor <=> 2-Methyl-3-hydroxy-5-formylpyridine-4-carboxylate + Reduced acceptor (R02993, EC 1.1.99.42). Catalysed by 4-pyridoxate dehydrogenase: C1M53_04605.
* 2-Methyl-3-hydroxy-5-formylpyridine-4-carboxylate => 3-Hydroxy-2-methylpyridine-4,5-dicarboxylate. 3-Hydroxy-2-methylpyridine-4,5-dicarboxylate + NADH + H+ <=> 2-Methyl-3-hydroxy-5-formylpyridine-4-carboxylate + H2O + NAD+ (R04524, EC 1.2.1.100). Catalysed by 5-formyl-3-hydroxy-2-methylpyridine 4-carboxylic acid 5-dehydrogenase: C1M53_04600.
* 3-Hydroxy-2-methylpyridine-4,5-dicarboxylate => 3-Hydroxy-2-methylpyridine-5-carboxylate. 3-Hydroxy-2-methylpyridine-4,5-dicarboxylate <=> 3-Hydroxy-2-methylpyridine-5-carboxylate + CO2 (R03461, EC 4.1.1.51). Catalysed by 3-hydroxy-2-methylpyridine-4,5-dicarboxylate 4-decarboxylase: C1M53_04610.
* 3-Hydroxy-2-methylpyridine-5-carboxylate => 2-(Acetamidomethylene)succinate. 3-Hydroxy-2-methylpyridine-5-carboxylate + Oxygen + NADH + H+ <=> 2-(Acetamidomethylene)succinate + NAD+ (R03385, EC 1.14.13.242). Catalysed by 2-methyl-3-hydroxypyridine 5-carboxylic acid dioxygenase: C1M53_04625.
* 2-(Acetamidomethylene)succinate => Succinate semialdehyde. 2-(Acetamidomethylene)succinate + 2 H2O <=> Acetate + Succinate semialdehyde + Ammonia + CO2 (R01649, EC 3.5.1.29). Catalysed by 2-(acetamidomethylene)succinate hydrolase: C1M53_04630.
* 3-Hydroxy-2-methylpyridine-5-carboxylate => 2-(Acetamidomethylene)succinate. 3-Hydroxy-2-methylpyridine-5-carboxylate + Oxygen + NADPH + H+ <=> 2-(Acetamidomethylene)succinate + NADP+ (R03386, EC 1.14.13.242). Catalysed by 2-methyl-3-hydroxypyridine 5-carboxylic acid dioxygenase: C1M53_04625.
* Pyridoxine <=> Pyridoxal. Pyridoxine + Oxygen <=> Pyridoxal + Hydrogen peroxide (R01711, EC 1.1.3.12, 1.4.3.5). Catalysed by pyridoxamine 5'-phosphate oxidase: pdxH; pyridoxine 4-oxidase: C1M53_04640.
* Pyridoxine => Pyridoxine phosphate. ATP + Pyridoxine <=> ADP + Pyridoxine phosphate (R01909, EC 2.7.1.35). Catalysed by pyridoxine kinase: C1M53_12545.
* Pyridoxamine phosphate => Pyridoxal phosphate. Pyridoxamine phosphate + H2O + Oxygen <=> Pyridoxal phosphate + Ammonia + Hydrogen peroxide (R00277, EC 1.4.3.5). Catalysed by pyridoxamine 5'-phosphate oxidase: pdxH.
* Pyridoxamine <=> Pyridoxal. Pyridoxamine + H2O + Oxygen <=> Pyridoxal + Ammonia + Hydrogen peroxide (R01710, EC 1.4.3.5). Catalysed by pyridoxamine 5'-phosphate oxidase: pdxH.
* Pyridoxamine <=> Pyridoxal. Pyridoxamine + Pyruvate <=> Pyridoxal + L-Alanine (R01712, EC 2.6.1.30). Catalysed by pyridoxamine---pyruvate transaminase: C1M53_04550.
* Pyridoxamine => Pyridoxamine phosphate. ATP + Pyridoxamine <=> ADP + Pyridoxamine phosphate (R02493, EC 2.7.1.35). Catalysed by pyridoxine kinase: C1M53_12545.
